AGORA2 Bacteroides vulgatus ERR1022411: Terpenoid backbone biosynthesis
Organism: Bacteroides vulgatus ERR1022411
12 reactions and 8 genes.

1. 1-deoxy-D-xylulose 5-phosphate synthase, EC 4.1.3.37
   Glyceraldehyde 3-phosphate + H+ + Pyruvate → CO2 + 1-deoxy-D-xylulose 5-phosphate  (cytosol)
   Genes: ERR1022411.contigs.RAST.CDS.4737 or ERR1022411.contigs.RAST.CDS.2214

2. 1-deoxy-D-xylulose reductoisomerase, reversible, EC 1.1.1.267
   1-deoxy-D-xylulose 5-phosphate + H+ + NADPH ⇌ 2-C-methyl-D-erythritol 4-phosphate + NADP+  (cytosol)
   Genes: ERR1022411.contigs.RAST.CDS.719

3. 2-C-methyl-D-erythritol 4-phosphate cytidylyltransferase, EC 2.7.7.60
   2-C-methyl-D-erythritol 4-phosphate + CTP + H+ → 4-(cytidine 5-diphospho)-2-C-methyl-D-erythritol + Diphosphate  (cytosol)
   Genes: ERR1022411.contigs.RAST.CDS.3522

4. 4-(cytidine 5-diphospho)-2-C-methyl-D-erythritol kinase, EC 2.7.1.148
   4-(cytidine 5-diphospho)-2-C-methyl-D-erythritol + ATP → 2-phospho-4-(cytidine 5-diphospho)-2-C-methyl-D-erythritol + ADP + H+  (cytosol)
   Genes: ERR1022411.contigs.RAST.CDS.754

5. 2-C-methyl-D-erythritol 2,4-cyclodiphosphate synthase, EC 4.6.1.12
   2-phospho-4-(cytidine 5-diphospho)-2-C-methyl-D-erythritol → 2-C-methyl-D-erythritol 2,4-cyclodiphosphate + CMP  (cytosol)
   Genes: ERR1022411.contigs.RAST.CDS.706

6. 2C-methyl-D-erythritol 2,4 cyclodiphosphate dehydratase, EC 1.17.7.1
   2-C-methyl-D-erythritol 2,4-cyclodiphosphate + NADH → 1-hydroxy-2-methyl-2-(E)-butenyl 4-diphosphate + H2O + NAD+  (cytosol)
   Genes: ERR1022411.contigs.RAST.CDS.4206

7. 1-hydroxy-2-methyl-2-(E)-butenyl 4-diphosphate reductase (dmpp), EC 1.17.1.2
   1-hydroxy-2-methyl-2-(E)-butenyl 4-diphosphate + H+ + NADH → Dimethylallyl diphosphate + H2O + NAD+  (cytosol)
   Genes: ERR1022411.contigs.RAST.CDS.1610

8. 4-hydroxy-3-methylbut-2-enyl diphosphate reductase (NADP), reversible, EC 1.17.1.2
   1-hydroxy-2-methyl-2-(E)-butenyl 4-diphosphate + H+ + NADPH ⇌ Dimethylallyl diphosphate + H2O + NADP+  (cytosol)
   Genes: ERR1022411.contigs.RAST.CDS.1610

9. 1-hydroxy-2-methyl-2-(E)-butenyl 4-diphosphate reductase (ipdp), EC 1.17.1.2
   1-hydroxy-2-methyl-2-(E)-butenyl 4-diphosphate + H+ + NADH → H2O + Isopentenyl diphosphate + NAD+  (cytosol)
   Genes: ERR1022411.contigs.RAST.CDS.1610

10. all-trans-Heptaprenyltransferase, EC 2.5.1.90
   all-trans-Heptaprenyl diphosphate + Isopentenyl diphosphate → all-trans-Octaprenyl diphosphate + Diphosphate  (cytosol)

11. prenyl transferase, EC 2.5.1.30
   Farnesyl diphosphate + 4 Isopentenyl diphosphate → all-trans-Heptaprenyl diphosphate + 4 Diphosphate  (cytosol)

12. isopentenyl-diphosphateNAD(P)+ oxidoreductase, EC 1.17.1.2
   1-hydroxy-2-methyl-2-(E)-butenyl 4-diphosphate + H+ + NADPH → H2O + Isopentenyl diphosphate + NADP+  (cytosol)
   Genes: ERR1022411.contigs.RAST.CDS.1610

Genes: ERR1022411.contigs.RAST.CDS.754, ERR1022411.contigs.RAST.CDS.1610, ERR1022411.contigs.RAST.CDS.719, ERR1022411.contigs.RAST.CDS.4737, ERR1022411.contigs.RAST.CDS.2214, ERR1022411.contigs.RAST.CDS.4206, ERR1022411.contigs.RAST.CDS.706, ERR1022411.contigs.RAST.CDS.3522